RNA polymerase - Agrobacterium sp. 13-2099-1-2
KEGG pathway agrz03020
Organism: Agrobacterium sp. 13-2099-1-2 (Prokaryotes > Bacteria > Alphaproteobacteria > Agrobacterium)
Derived from the reference map by orthology, which does not show that the pathway is active here.
Class: Genetic Information Processing > Transcription

Genes
  rpoB (A6U84_07685): (GenBank) DNA-directed RNA polymerase subunit beta [K03043; EC 2.7.7.6]
  rpoC (A6U84_07680): (GenBank) DNA-directed RNA polymerase subunit beta' [K03046; EC 2.7.7.6]
  A6U84_07520: DNA-directed RNA polymerase subunit alpha [K03040; EC 2.7.7.6]
  rpoZ (A6U84_03385): (GenBank) DNA-directed RNA polymerase subunit omega [K03060; EC 2.7.7.6]
